SRR9220697.asm1 (Gibbons-Lab/2021_microbiome_course_data): Ubiquinone and other terpenoid-quinone biosynthesis
Organism: an organism or community that the file does not name
3 reactions and 1 gene.
The model file names no subsystems; reactions are grouped by the subsystem or pathway that their identifiers have in BiGG, VMH, KEGG or MetaCyc, so a group may be only a fragment of its pathway.

1. 2 succinyl 6 hydroxy 2 4 cyclohexadiene 1 carboxylate synthase (2S6HCCi), EC 2.2.1.9, 2.5.1.64, 4.1.1.71, 4.1.3.-, 4.2.99.20
   2-Oxoglutarate + H+ + Isochorismate <-> 2-Succinyl-6-hydroxy-2,4-cyclohexadiene-1-carboxylate + CO2 + Pyruvate  (cytosol)
   Genes: k141_57_135
   MetaNetX MNXR134758

2. R05611 (OPP)
   All-trans-Heptaprenyl diphosphate + Isopentenyl diphosphate -> All-trans-Octaprenyl diphosphate + Diphosphate  (cytosol)

3. AMMQLT8_2
   2-Demethylmenaquinol 8 + S-Adenosyl-L-methionine -> S-Adenosyl-L-homocysteine + 3 H+ + Menaquinone 8  (cytosol)